Path2Models BMID000000141956: D-Alanine metabolism
Organism: Methylobacillus flagellatus (strain KT / ATCC 51484 / DSM 6875)
3 reactions and 5 genes.
The model assigns no subsystems; reactions are grouped by the KEGG pathway of their KEGG reaction, so a group may be only a fragment of its pathway. Arrows are two-way because the pipeline did not curate directions.

1. D-alanine:D-alanine ligase (ADP-forming) (MNXR614_i), EC 6.3.2.4
   H(+) + D-alanyl-D-alanine + ADP + phosphate <=> 2 D-alanine zwitterion + ATP  (intracellular)
   Genes: Mfla_2266 or MetaCyc_GHWJ_2323_MONOMER

2. D-Alanine:2-oxoglutarate aminotransferase (MNXR629_i), EC 2.6.1.21
   pyruvate + D-glutamate <=> D-alanine zwitterion + 2-oxoglutarate  (intracellular)
   Genes: Mfla_2498

3. alanine racemase (MNXR626_i), EC 5.1.1.1
   D-alanine zwitterion <=> L-alanine zwitterion  (intracellular)
   Genes: Mfla_1331 or MetaCyc_GHWJ_1361_MONOMER